Alanine, aspartate and glutamate metabolism in an organism or community that the file does not name
Subsystem of bin35.mdl (vicru93/Community-scale-metabolic-modelling-in-AD), a genome-scale metabolic model of an organism or community that the file does not name. It holds 13 reactions and 47 genes.
The model file names no subsystems; reactions are grouped by the subsystem or pathway that their identifiers have in BiGG, VMH, KEGG or MetaCyc, so a group may be only a fragment of its pathway.

reaction | equation | compartment | EC | gene rule | PMID
rxn00348_c0: aspartate racemase | L-Aspartate ⇌ D-Aspartate | cytosol | 5.1.1.13 | bin35.fa_assembly.RAST.CDS.2235 and bin35.fa_assembly.RAST.CDS.2235_mRNA | -
rxn00113_c0: Carbon-dioxide:ammonia ligase (ADP-forming,carbamate-phosphorylating) | H2O + 2 ATP + CO2 + NH3 → 2 ADP + Phosphate + 3 H+ + Carbamoylphosphate | cytosol | 6.3.4.16 | bin35.fa_assembly.RAST.CDS.315 and bin35.fa_assembly.RAST.CDS.2208_mRNA and bin35.fa_assembly.RAST.CDS.2208 and bin35.fa_assembly.RAST.CDS.315_mRNA | -
rxn01434_c0: L-Citrulline:L-aspartate ligase (AMP-forming) | ATP + L-Aspartate + Citrulline → PPi + AMP + 2 H+ + L-Argininosuccinate | cytosol | 6.3.4.5 | bin35.fa_assembly.RAST.CDS.51 and bin35.fa_assembly.RAST.CDS.1888_mRNA and bin35.fa_assembly.RAST.CDS.51_mRNA and bin35.fa_assembly.RAST.CDS.1888 | -
rxn00802_c0: 2-(Nomega-L-arginino)succinate arginine-lyase (fumarate-forming) | L-Argininosuccinate ⇌ L-Arginine + Fumarate | cytosol | 4.3.2.1 | bin35.fa_assembly.RAST.CDS.52_mRNA and bin35.fa_assembly.RAST.CDS.52 | -
rxn00504_c0: (S)-1-pyrroline-5-carboxylate:NADP+ oxidoreductase | 2 H2O + NADP + 1-Pyrroline-5-carboxylate ⇌ NADPH + L-Glutamate + H+ | cytosol | 1.5.1.12 | bin35.fa_assembly.RAST.CDS.2274 | -
rxn00191_c0: L-Alanine:2-oxoglutarate aminotransferase | 2-Oxoglutarate + L-Alanine ⇌ Pyruvate + L-Glutamate | cytosol | 2.6.1.2 | bin35.fa_assembly.RAST.CDS.1231 and bin35.fa_assembly.RAST.CDS.1231_mRNA | -
rxn00187_c0: L-Glutamate:ammonia ligase (ADP-forming) | ATP + NH3 + L-Glutamate → ADP + Phosphate + L-Glutamine + H+ | cytosol | 6.3.1.2 | (bin35.fa_assembly.RAST.CDS.2724 and bin35.fa_assembly.RAST.CDS.2724_mRNA) or (bin35.fa_assembly.RAST.CDS.1241_mRNA and bin35.fa_assembly.RAST.CDS.1241 and bin35.fa_assembly.RAST.CDS.521 and bin35.fa_assembly.RAST.CDS.521_mRNA) or (bin35.fa_assembly.RAST.CDS.1242 and bin35.fa_assembly.RAST.CDS.1242_mRNA) | -
rxn00189_c0: L-Glutamine amidohydrolase | H2O + L-Glutamine → NH3 + L-Glutamate | cytosol | 3.5.1.2, 6.3.5.5, 6.3.5.4, 3.5.1.38 | bin35.fa_assembly.RAST.CDS.316_mRNA and bin35.fa_assembly.RAST.CDS.958 and bin35.fa_assembly.RAST.CDS.958_mRNA and bin35.fa_assembly.RAST.CDS.317 and bin35.fa_assembly.RAST.CDS.957 and bin35.fa_assembly.RAST.CDS.364 and bin35.fa_assembly.RAST.CDS.363 and bin35.fa_assembly.RAST.CDS.364_mRNA and bin35.fa_assembly.RAST.CDS.363_mRNA and bin35.fa_assembly.RAST.CDS.1743 and bin35.fa_assembly.RAST.CDS.957_mRNA and bin35.fa_assembly.RAST.CDS.316 and bin35.fa_assembly.RAST.CDS.317_mRNA | -
rxn00184_c0: L-Glutamate:NADP+ oxidoreductase (deaminating) | H2O + NADP + L-Glutamate ⇌ NADPH + NH3 + 2-Oxoglutarate + H+ | cytosol | 1.4.1.3, 1.4.1.4 | (bin35.fa_assembly.RAST.CDS.174 and bin35.fa_assembly.RAST.CDS.174_mRNA) or (bin35.fa_assembly.RAST.CDS.1794 and bin35.fa_assembly.RAST.CDS.1794_mRNA and bin35.fa_assembly.RAST.CDS.687 and bin35.fa_assembly.RAST.CDS.687_mRNA) | -
rxn00260_c0: L-Aspartate:2-oxoglutarate aminotransferase | 2-Oxoglutarate + L-Aspartate ⇌ L-Glutamate + Oxaloacetate | cytosol | 2.6.1.1 | (bin35.fa_assembly.RAST.CDS.1991 and bin35.fa_assembly.RAST.CDS.1886 and bin35.fa_assembly.RAST.CDS.357 and bin35.fa_assembly.RAST.CDS.1991_mRNA and bin35.fa_assembly.RAST.CDS.357_mRNA) or bin35.fa_assembly.RAST.CDS.1886 | -
rxn00085_c0: L-Glutamate:NADP+ oxidoreductase (transaminating) | NADP + 2 L-Glutamate ⇌ NADPH + 2-Oxoglutarate + L-Glutamine + H+ | cytosol | 1.4.1.13 | bin35.fa_assembly.RAST.CDS.1794_mRNA and bin35.fa_assembly.RAST.CDS.687_mRNA and bin35.fa_assembly.RAST.CDS.174 and bin35.fa_assembly.RAST.CDS.1794 and bin35.fa_assembly.RAST.CDS.174_mRNA and bin35.fa_assembly.RAST.CDS.687 | -
rxn00555_c0: L-glutamine:D-fructose-6-phosphate isomerase (deaminating) | L-Glutamine + D-fructose-6-phosphate → L-Glutamate + D-Glucosamine phosphate | cytosol | 2.6.1.16 | - | -
rxn00340_c0: L-Aspartate:ammonia ligase (AMP-forming) | ATP + NH3 + L-Aspartate → PPi + AMP + 2 H+ + L-Asparagine | cytosol | 6.3.1.1, 6.3.5.4 | - | -